# Metabolic pathways - Chlamydia trachomatis G/11074 (part 1 of 3)
KEGG pathway ctn01100
Organism: Chlamydia trachomatis G/11074 (Prokaryotes > Bacteria > Chlamydiota > Chlamydia)
Genes are placed on KEGG's reference pathway by orthology. The organism may not use every step.
Class: Pathway map

[Fatty acid biosynthesis, elongation (module M00083, complete in this genome)]
1. Acetyl-[acyl-carrier protein] + Malonyl-[acyl-carrier protein] <=> Acetoacetyl-[acp]. Acetyl-[acyl-carrier protein] + Malonyl-[acyl-carrier protein] <=> Acetoacetyl-[acp] + CO2 + Acyl-carrier protein (R04355, EC 2.3.1.179). Catalysed by 3-oxoacyl-[acyl-carrier-protein] synthase II: G11074_04075.
2. Acetoacetyl-[acp] <=> (3R)-3-Hydroxybutanoyl-[acyl-carrier protein]. (3R)-3-Hydroxybutanoyl-[acyl-carrier protein] + NADP+ <=> Acetoacetyl-[acp] + NADPH + H+ (R04533, EC 1.1.1.100). Catalysed by 3-oxoacyl-[acyl-carrier protein] reductase: fabG (G11074_01220).
3. (3R)-3-Hydroxybutanoyl-[acyl-carrier protein] <=> But-2-enoyl-[acyl-carrier protein]. (3R)-3-Hydroxybutanoyl-[acyl-carrier protein] <=> But-2-enoyl-[acyl-carrier protein] + H2O (R04428, EC 4.2.1.59). Catalysed by 3-hydroxyacyl-[acyl-carrier-protein] dehydratase: fabZ (G11074_02795).
4. But-2-enoyl-[acyl-carrier protein] <=> Butyryl-[acp]. Butyryl-[acp] + NAD+ <=> But-2-enoyl-[acyl-carrier protein] + NADH + H+ (R04429, EC 1.3.1.9). Catalysed by enoyl-[acyl-carrier protein] reductase I: G11074_00540. Alternatively: Butyryl-[acp] + NADP+ <=> But-2-enoyl-[acyl-carrier protein] + NADPH + H+ (R04430, EC 1.3.1.10). Catalysed by enoyl-[acyl-carrier protein] reductase I: G11074_00540.
5. Butyryl-[acp] + Malonyl-[acyl-carrier protein] <=> 3-Oxohexanoyl-[acp]. Butyryl-[acp] + Malonyl-[acyl-carrier protein] <=> 3-Oxohexanoyl-[acp] + CO2 + Acyl-carrier protein (R04952, EC 2.3.1.179). Catalysed by 3-oxoacyl-[acyl-carrier-protein] synthase II: G11074_04075.
6. 3-Oxohexanoyl-[acp] <=> (3R)-3-Hydroxyhexanoyl-[acyl-carrier protein]. (3R)-3-Hydroxyhexanoyl-[acyl-carrier protein] + NADP+ <=> 3-Oxohexanoyl-[acp] + NADPH + H+ (R04953, EC 1.1.1.100). Catalysed by 3-oxoacyl-[acyl-carrier protein] reductase: fabG.
7. (3R)-3-Hydroxyhexanoyl-[acyl-carrier protein] <=> trans-Hex-2-enoyl-[acp]. (3R)-3-Hydroxyhexanoyl-[acyl-carrier protein] <=> trans-Hex-2-enoyl-[acp] + H2O (R04954, EC 4.2.1.59). Catalysed by 3-hydroxyacyl-[acyl-carrier-protein] dehydratase: fabZ.
8. trans-Hex-2-enoyl-[acp] <=> Hexanoyl-[acp]. Hexanoyl-[acp] + NAD+ <=> trans-Hex-2-enoyl-[acp] + NADH + H+ (R04955, EC 1.3.1.9). Catalysed by enoyl-[acyl-carrier protein] reductase I: G11074_00540. Alternatively: Hexanoyl-[acp] + NADP+ <=> trans-Hex-2-enoyl-[acp] + NADPH + H+ (R04956, EC 1.3.1.10). Catalysed by enoyl-[acyl-carrier protein] reductase I: G11074_00540.
9. Hexanoyl-[acp] + Malonyl-[acyl-carrier protein] <=> 3-Oxooctanoyl-[acp]. Hexanoyl-[acp] + Malonyl-[acyl-carrier protein] <=> 3-Oxooctanoyl-[acp] + CO2 + Acyl-carrier protein (R04957, EC 2.3.1.179). Catalysed by 3-oxoacyl-[acyl-carrier-protein] synthase II: G11074_04075.
10. 3-Oxooctanoyl-[acp] <=> (3R)-3-Hydroxyoctanoyl-[acyl-carrier protein]. (3R)-3-Hydroxyoctanoyl-[acyl-carrier protein] + NADP+ <=> 3-Oxooctanoyl-[acp] + NADPH + H+ (R04536, EC 1.1.1.100). Catalysed by 3-oxoacyl-[acyl-carrier protein] reductase: fabG.
11. (3R)-3-Hydroxyoctanoyl-[acyl-carrier protein] <=> trans-Oct-2-enoyl-[acp]. (3R)-3-Hydroxyoctanoyl-[acyl-carrier protein] <=> trans-Oct-2-enoyl-[acp] + H2O (R04537, EC 4.2.1.59). Catalysed by 3-hydroxyacyl-[acyl-carrier-protein] dehydratase: fabZ.
12. trans-Oct-2-enoyl-[acp] <=> Octanoyl-[acp]. Octanoyl-[acp] + NAD+ <=> trans-Oct-2-enoyl-[acp] + NADH + H+ (R04958, EC 1.3.1.9). Catalysed by enoyl-[acyl-carrier protein] reductase I: G11074_00540. Alternatively: Octanoyl-[acp] + NADP+ <=> trans-Oct-2-enoyl-[acp] + NADPH + H+ (R04959, EC 1.3.1.10). Catalysed by enoyl-[acyl-carrier protein] reductase I: G11074_00540.
13. Octanoyl-[acp] + Malonyl-[acyl-carrier protein] <=> 3-Oxodecanoyl-[acp]. Octanoyl-[acp] + Malonyl-[acyl-carrier protein] <=> 3-Oxodecanoyl-[acp] + CO2 + Acyl-carrier protein (R04960, EC 2.3.1.179). Catalysed by 3-oxoacyl-[acyl-carrier-protein] synthase II: G11074_04075.
14. 3-Oxodecanoyl-[acp] <=> (3R)-3-Hydroxydecanoyl-[acyl-carrier protein]. (3R)-3-Hydroxydecanoyl-[acyl-carrier protein] + NADP+ <=> 3-Oxodecanoyl-[acp] + NADPH (R04534, EC 1.1.1.100). Catalysed by 3-oxoacyl-[acyl-carrier protein] reductase: fabG.
15. (3R)-3-Hydroxydecanoyl-[acyl-carrier protein] <=> trans-Dec-2-enoyl-[acp]. (3R)-3-Hydroxydecanoyl-[acyl-carrier protein] <=> trans-Dec-2-enoyl-[acp] + H2O (R04535, EC 4.2.1.59). Catalysed by 3-hydroxyacyl-[acyl-carrier-protein] dehydratase: fabZ.
16. trans-Dec-2-enoyl-[acp] <=> Decanoyl-[acp]. Decanoyl-[acp] + NAD+ <=> trans-Dec-2-enoyl-[acp] + NADH + H+ (R04961, EC 1.3.1.9). Catalysed by enoyl-[acyl-carrier protein] reductase I: G11074_00540. Alternatively: Decanoyl-[acp] + NADP+ <=> trans-Dec-2-enoyl-[acp] + NADPH + H+ (R04962, EC 1.3.1.10). Catalysed by enoyl-[acyl-carrier protein] reductase I: G11074_00540.
17. Decanoyl-[acp] + Malonyl-[acyl-carrier protein] <=> 3-Oxododecanoyl-[acp]. Decanoyl-[acp] + Malonyl-[acyl-carrier protein] <=> 3-Oxododecanoyl-[acp] + CO2 + Acyl-carrier protein (R04963, EC 2.3.1.179). Catalysed by 3-oxoacyl-[acyl-carrier-protein] synthase II: G11074_04075.
18. 3-Oxododecanoyl-[acp] <=> (3R)-3-Hydroxydodecanoyl-[acyl-carrier protein]. (3R)-3-Hydroxydodecanoyl-[acyl-carrier protein] + NADP+ <=> 3-Oxododecanoyl-[acp] + NADPH + H+ (R04964, EC 1.1.1.100). Catalysed by 3-oxoacyl-[acyl-carrier protein] reductase: fabG.
19. (3R)-3-Hydroxydodecanoyl-[acyl-carrier protein] <=> trans-Dodec-2-enoyl-[acp]. (3R)-3-Hydroxydodecanoyl-[acyl-carrier protein] <=> trans-Dodec-2-enoyl-[acp] + H2O (R04965, EC 4.2.1.59). Catalysed by 3-hydroxyacyl-[acyl-carrier-protein] dehydratase: fabZ.
20. trans-Dodec-2-enoyl-[acp] <=> Dodecanoyl-[acyl-carrier protein]. Dodecanoyl-[acyl-carrier protein] + NAD+ <=> trans-Dodec-2-enoyl-[acp] + NADH + H+ (R04724, EC 1.3.1.9). Catalysed by enoyl-[acyl-carrier protein] reductase I: G11074_00540. Alternatively: Dodecanoyl-[acyl-carrier protein] + NADP+ <=> trans-Dodec-2-enoyl-[acp] + NADPH + H+ (R04725, EC 1.3.1.10). Catalysed by enoyl-[acyl-carrier protein] reductase I: G11074_00540.
21. Dodecanoyl-[acyl-carrier protein] + Malonyl-[acyl-carrier protein] <=> 3-Oxotetradecanoyl-[acp]. Dodecanoyl-[acyl-carrier protein] + Malonyl-[acyl-carrier protein] <=> 3-Oxotetradecanoyl-[acp] + CO2 + Acyl-carrier protein (R04726, EC 2.3.1.179). Catalysed by 3-oxoacyl-[acyl-carrier-protein] synthase II: G11074_04075.
22. 3-Oxotetradecanoyl-[acp] <=> (3R)-3-Hydroxytetradecanoyl-[acyl-carrier protein]. (3R)-3-Hydroxytetradecanoyl-[acyl-carrier protein] + NADP+ <=> 3-Oxotetradecanoyl-[acp] + NADPH + H+ (R04566, EC 1.1.1.100). Catalysed by 3-oxoacyl-[acyl-carrier protein] reductase: fabG.
23. (3R)-3-Hydroxytetradecanoyl-[acyl-carrier protein] <=> trans-Tetradec-2-enoyl-[acp]. (3R)-3-Hydroxytetradecanoyl-[acyl-carrier protein] <=> trans-Tetradec-2-enoyl-[acp] + H2O (R04568, EC 4.2.1.59). Catalysed by 3-hydroxyacyl-[acyl-carrier-protein] dehydratase: fabZ.
24. trans-Tetradec-2-enoyl-[acp] <=> Tetradecanoyl-[acp]. Tetradecanoyl-[acp] + NAD+ <=> trans-Tetradec-2-enoyl-[acp] + NADH + H+ (R04966, EC 1.3.1.9). Catalysed by enoyl-[acyl-carrier protein] reductase I: G11074_00540. Alternatively: Tetradecanoyl-[acp] + NADP+ <=> trans-Tetradec-2-enoyl-[acp] + NADPH + H+ (R04967, EC 1.3.1.10). Catalysed by enoyl-[acyl-carrier protein] reductase I: G11074_00540.
25. Tetradecanoyl-[acp] + Malonyl-[acyl-carrier protein] <=> 3-Oxohexadecanoyl-[acp]. Tetradecanoyl-[acp] + Malonyl-[acyl-carrier protein] <=> 3-Oxohexadecanoyl-[acp] + CO2 + Acyl-carrier protein (R04968, EC 2.3.1.179). Catalysed by 3-oxoacyl-[acyl-carrier-protein] synthase II: G11074_04075.
26. 3-Oxohexadecanoyl-[acp] <=> (3R)-3-Hydroxypalmitoyl-[acyl-carrier protein]. (3R)-3-Hydroxypalmitoyl-[acyl-carrier protein] + NADP+ <=> 3-Oxohexadecanoyl-[acp] + NADPH + H+ (R04543, EC 1.1.1.100). Catalysed by 3-oxoacyl-[acyl-carrier protein] reductase: fabG.
27. (3R)-3-Hydroxypalmitoyl-[acyl-carrier protein] <=> trans-Hexadec-2-enoyl-[acp]. (3R)-3-Hydroxypalmitoyl-[acyl-carrier protein] <=> trans-Hexadec-2-enoyl-[acp] + H2O (R04544, EC 4.2.1.59). Catalysed by 3-hydroxyacyl-[acyl-carrier-protein] dehydratase: fabZ.
28. trans-Hexadec-2-enoyl-[acp] <=> Hexadecanoyl-[acp]. Hexadecanoyl-[acp] + NAD+ <=> trans-Hexadec-2-enoyl-[acp] + NADH + H+ (R04969, EC 1.3.1.9). Catalysed by enoyl-[acyl-carrier protein] reductase I: G11074_00540. Alternatively: Hexadecanoyl-[acp] + NADP+ <=> trans-Hexadec-2-enoyl-[acp] + NADPH + H+ (R04970, EC 1.3.1.10). Catalysed by enoyl-[acyl-carrier protein] reductase I: G11074_00540.

[Pentose phosphate pathway (Pentose phosphate cycle) (module M00004, complete in this genome)]
1. beta-D-Glucose 6-phosphate <=> D-Glucono-1,5-lactone 6-phosphate. beta-D-Glucose 6-phosphate + NADP+ <=> D-Glucono-1,5-lactone 6-phosphate + NADPH + H+ (R02736, EC 1.1.1.363, 1.1.1.49). Catalysed by glucose-6-phosphate 1-dehydrogenase: G11074_00955. Alternatively: beta-D-Glucose 6-phosphate + NAD+ <=> D-Glucono-1,5-lactone 6-phosphate + NADH + H+ (R10907, EC 1.1.1.363). Catalysed by glucose-6-phosphate 1-dehydrogenase: G11074_00955.
2. D-Glucono-1,5-lactone 6-phosphate <=> 6-Phospho-D-gluconate. D-Glucono-1,5-lactone 6-phosphate + H2O <=> 6-Phospho-D-gluconate (R02035, EC 3.1.1.31). Catalysed by 6-phosphogluconolactonase: G11074_00960.
3. 6-Phospho-D-gluconate <=> D-Ribulose 5-phosphate. 6-Phospho-D-gluconate + NADP+ <=> D-Ribulose 5-phosphate + CO2 + NADPH + H+ (R01528, EC 1.1.1.44). Catalysed by 6-phosphogluconate dehydrogenase: G11074_00330. Alternatively: 6-Phospho-D-gluconate + NAD+ <=> D-Ribulose 5-phosphate + CO2 + NADH + H+ (R10221, EC 1.1.1.343). Catalysed by 6-phosphogluconate dehydrogenase: G11074_00330.
4. D-Ribulose 5-phosphate <=> D-Xylulose 5-phosphate (R01529, EC 5.1.3.1). Catalysed by ribulose-phosphate 3-epimerase: G11074_00625.
5. From the product of step 3: D-Ribulose 5-phosphate <=> D-Ribose 5-phosphate. D-Ribose 5-phosphate <=> D-Ribulose 5-phosphate (R01056, EC 5.3.1.6). Catalysed by ribose 5-phosphate isomerase A: G11074_01095.
6. D-Ribose 5-phosphate + D-Xylulose 5-phosphate <=> Sedoheptulose 7-phosphate + D-Glyceraldehyde 3-phosphate. Sedoheptulose 7-phosphate + D-Glyceraldehyde 3-phosphate <=> D-Ribose 5-phosphate + D-Xylulose 5-phosphate (R01641, EC 2.2.1.1). Catalysed by transketolase: G11074_03970.
7. Sedoheptulose 7-phosphate + D-Glyceraldehyde 3-phosphate <=> D-Erythrose 4-phosphate + D-Fructose 6-phosphate (R08575, EC 2.2.1.2). Catalysed by transaldolase: G11074_01600.
8. D-Erythrose 4-phosphate + D-Xylulose 5-phosphate <=> D-Fructose 6-phosphate + D-Glyceraldehyde 3-phosphate. D-Fructose 6-phosphate + D-Glyceraldehyde 3-phosphate <=> D-Erythrose 4-phosphate + D-Xylulose 5-phosphate (R01067, EC 2.2.1.1). Catalysed by transketolase: G11074_03970.
9. D-Fructose 6-phosphate <=> alpha-D-Glucose 6-phosphate. alpha-D-Glucose 6-phosphate <=> D-Fructose 6-phosphate (R13199, EC 5.3.1.9). Catalysed by glucose-6-phosphate isomerase: pgi (G11074_01950).
10. alpha-D-Glucose 6-phosphate <=> beta-D-Glucose 6-phosphate (R02739, EC 5.3.1.9). Catalysed by glucose-6-phosphate isomerase: pgi.

[Heme biosynthesis, plants and bacteria, glutamate => heme (module M00121, complete in this genome)]
1. L-Glutamate <=> L-Glutamyl-tRNA(Glu). tRNA(Glu) + L-Glutamate + ATP <=> L-Glutamyl-tRNA(Glu) + Diphosphate + AMP (R05578, EC 6.1.1.17). Catalysed by glutamyl-tRNA synthetase: gltX (G11074_02320).
2. L-Glutamyl-tRNA(Glu) <=> (S)-4-Amino-5-oxopentanoate. L-Glutamyl-tRNA(Glu) + NADPH + H+ <=> (S)-4-Amino-5-oxopentanoate + tRNA(Glu) + NADP+ (R04109, EC 1.2.1.70). Catalysed by glutamyl-tRNA reductase: hemA (G11074_03490).
3. (S)-4-Amino-5-oxopentanoate <=> 5-Aminolevulinate. 5-Aminolevulinate <=> (S)-4-Amino-5-oxopentanoate (R02272, EC 5.4.3.8). Catalysed by glutamate-1-semialdehyde 2,1-aminomutase: G11074_01080.
4. 5-Aminolevulinate <=> Porphobilinogen. 2 5-Aminolevulinate <=> Porphobilinogen + 2 H2O (R00036, EC 4.2.1.24). Catalysed by porphobilinogen synthase: G11074_03330.
5. Porphobilinogen <=> Hydroxymethylbilane. 4 Porphobilinogen + H2O <=> Hydroxymethylbilane + 4 Ammonia (R00084, EC 2.5.1.61). Catalysed by hydroxymethylbilane synthase: G11074_01535.
6. Hydroxymethylbilane <=> Uroporphyrinogen III. Hydroxymethylbilane <=> Uroporphyrinogen III + H2O (R03165, EC 4.2.1.75). Catalysed by uroporphyrinogen-III synthase: hemD (G11074_02250).
7. Uroporphyrinogen III <=> Coproporphyrinogen III. Uroporphyrinogen III <=> Coproporphyrinogen III + 4 CO2 (R03197, EC 4.1.1.37). Catalysed by uroporphyrinogen decarboxylase: hemE (G11074_03950).
8. Coproporphyrinogen III <=> Protoporphyrinogen IX. Coproporphyrinogen III + 2 S-Adenosyl-L-methionine <=> Protoporphyrinogen IX + 2 CO2 + 2 L-Methionine + 2 5'-Deoxyadenosine (R06895, EC 1.3.98.3). Catalysed by oxygen-independent coproporphyrinogen III oxidase: G11074_03945.
9. Protoporphyrinogen IX <=> Protoporphyrin. Protoporphyrinogen IX + 3 Oxygen <=> Protoporphyrin + 3 Hydrogen peroxide (R03222, EC 1.3.3.4). Catalysed by protoporphyrinogen/coproporphyrinogen III oxidase: G11074_03940.
10. Protoporphyrin <=> Heme. Protoporphyrin + Fe2+ <=> Heme + 2 H+ (R00310, EC 4.98.1.1). Catalysed by protoporphyrin/coproporphyrin ferrochelatase: hemH (G11074_02550).

[Tetrahydrofolate biosynthesis, mediated by ribA and trpF, GTP => THF (module M00840, complete in this genome)]
1. GTP <=> 2,5-Diamino-6-(5-phospho-D-ribosylamino)pyrimidin-4(3H)-one. GTP + 4 H2O <=> Formate + 2,5-Diamino-6-(5-phospho-D-ribosylamino)pyrimidin-4(3H)-one + 2 Orthophosphate (R00425, EC 3.5.4.25). Catalysed by 3,4-dihydroxy 2-butanone 4-phosphate synthase / GTP cyclohydrolase II: G11074_03865.
2. 2,5-Diamino-6-(5-phospho-D-ribosylamino)pyrimidin-4(3H)-one <=> Dihydroneopterin phosphate. 2,5-Diamino-6-(5-phospho-D-ribosylamino)pyrimidin-4(3H)-one <=> Dihydroneopterin phosphate + H2O (R11072, EC 4.2.1.160). Catalysed by 2,5-diamino-6-(5-phospho-D-ribosylamino)pyrimidin-4(3H)-one isomerase/dehydratase: G11074_01675.
3. Dihydroneopterin phosphate <=> 7,8-Dihydroneopterin. Reaction R04621. No gene is listed for this step.
4. 7,8-Dihydroneopterin <=> 6-(Hydroxymethyl)-7,8-dihydropterin. 7,8-Dihydroneopterin <=> Glycolaldehyde + 6-(Hydroxymethyl)-7,8-dihydropterin (R03504, EC 4.1.2.25). Catalysed by 7,8-dihydroneopterin aldolase/epimerase/oxygenase: G11074_03225.
5. 6-(Hydroxymethyl)-7,8-dihydropterin <=> 6-Hydroxymethyl-7,8-dihydropterin diphosphate. ATP + 6-(Hydroxymethyl)-7,8-dihydropterin <=> AMP + 6-Hydroxymethyl-7,8-dihydropterin diphosphate (R03503, EC 2.7.6.3). Catalysed by 2-amino-4-hydroxy-6-hydroxymethyldihydropteridine diphosphokinase / dihydropteroate synthase: G11074_03220.
6. From the product of step 4: 6-(Hydroxymethyl)-7,8-dihydropterin <=> Dihydropteroate. 6-(Hydroxymethyl)-7,8-dihydropterin + 4-Aminobenzoate <=> Dihydropteroate + H2O (R03066, EC 2.5.1.15). Catalysed by 2-amino-4-hydroxy-6-hydroxymethyldihydropteridine diphosphokinase / dihydropteroate synthase: G11074_03220.
7. From the product of step 5: 6-Hydroxymethyl-7,8-dihydropterin diphosphate <=> Dihydropteroate. 6-Hydroxymethyl-7,8-dihydropterin diphosphate + 4-Aminobenzoate <=> Diphosphate + Dihydropteroate (R03067, EC 2.5.1.15). Catalysed by 2-amino-4-hydroxy-6-hydroxymethyldihydropteridine diphosphokinase / dihydropteroate synthase: G11074_03220.
8. Dihydropteroate <=> Dihydrofolate. ATP + Dihydropteroate + L-Glutamate <=> ADP + Orthophosphate + Dihydrofolate (R02237, EC 6.3.2.12, 6.3.2.17). Catalysed by dihydrofolate synthase / folylpolyglutamate synthase: G11074_03210.
9. Dihydrofolate <=> Tetrahydrofolate. Tetrahydrofolate + NAD+ <=> Dihydrofolate + NADH + H+ (R00936, EC 1.5.1.3). Catalysed by dihydrofolate reductase: G11074_03215. Alternatively: Tetrahydrofolate + NADP+ <=> Dihydrofolate + NADPH + H+ (R00939, EC 1.5.1.3). Catalysed by dihydrofolate reductase: G11074_03215.

[Deoxyribonucleotide biosynthesis, ADP/GDP/CDP/UDP => dATP/dGTP/dCTP/dUTP (module M00053, complete in this genome)]
1. ADP <=> dADP. dADP + Thioredoxin disulfide + H2O <=> Thioredoxin + ADP (R02017, EC 1.17.4.1). Catalysed by ribonucleoside-diphosphate reductase alpha chain: G11074_04390; ribonucleoside-diphosphate reductase beta chain: G11074_04395.
2. dADP <=> dATP. ATP + dADP <=> ADP + dATP (R01137, EC 2.7.4.6). Catalysed by nucleoside-diphosphate kinase: ndk (G11074_02635).
3. New starting compound: GDP <=> dGDP. dGDP + Thioredoxin disulfide + H2O <=> GDP + Thioredoxin (R02019, EC 1.17.4.1). Catalysed by ribonucleoside-diphosphate reductase alpha chain: G11074_04390; ribonucleoside-diphosphate reductase beta chain: G11074_04395.
4. dGDP <=> dGTP. ATP + dGDP <=> ADP + dGTP (R01857, EC 2.7.4.6). Catalysed by nucleoside-diphosphate kinase: ndk.
5. New starting compound: CDP <=> dCDP. dCDP + Thioredoxin disulfide + H2O <=> Thioredoxin + CDP (R02024, EC 1.17.4.1). Catalysed by ribonucleoside-diphosphate reductase alpha chain: G11074_04390; ribonucleoside-diphosphate reductase beta chain: G11074_04395.
6. dCDP <=> dCTP. ATP + dCDP <=> ADP + dCTP (R02326, EC 2.7.4.6). Catalysed by nucleoside-diphosphate kinase: ndk.
7. New starting compound: UDP <=> dUDP. dUDP + Thioredoxin disulfide + H2O <=> Thioredoxin + UDP (R02018, EC 1.17.4.1). Catalysed by ribonucleoside-diphosphate reductase alpha chain: G11074_04390; ribonucleoside-diphosphate reductase beta chain: G11074_04395.
8. dUDP <=> dUTP. ATP + dUDP <=> ADP + dUTP (R02331, EC 2.7.4.6). Catalysed by nucleoside-diphosphate kinase: ndk.

[Shikimate pathway, phosphoenolpyruvate + erythrose-4P => chorismate (module M00022, complete in this genome)]
1. Phosphoenolpyruvate + D-Erythrose 4-phosphate <=> 2-Dehydro-3-deoxy-D-arabino-heptonate 7-phosphate. Phosphoenolpyruvate + D-Erythrose 4-phosphate + H2O <=> 2-Dehydro-3-deoxy-D-arabino-heptonate 7-phosphate + Orthophosphate (R01826, EC 2.5.1.54). Catalysed by 3-deoxy-7-phosphoheptulonate synthase: G11074_01970.
2. 2-Dehydro-3-deoxy-D-arabino-heptonate 7-phosphate <=> 3-Dehydroquinate. 2-Dehydro-3-deoxy-D-arabino-heptonate 7-phosphate <=> 3-Dehydroquinate + Orthophosphate (R03083, EC 4.2.3.4). Catalysed by 3-dehydroquinate synthase: aroB (G11074_01910).
3. 3-Dehydroquinate <=> 3-Dehydroshikimate. 3-Dehydroquinate <=> 3-Dehydroshikimate + H2O (R03084, EC 4.2.1.10). Catalysed by 3-dehydroquinate dehydratase / shikimate dehydrogenase: aroDE (G11074_01915).
4. 3-Dehydroshikimate <=> Shikimate. Shikimate + NADP+ <=> 3-Dehydroshikimate + NADPH + H+ (R02413, EC 1.1.1.25). Catalysed by 3-dehydroquinate dehydratase / shikimate dehydrogenase: aroDE.
5. Shikimate <=> Shikimate 3-phosphate. ATP + Shikimate <=> ADP + Shikimate 3-phosphate (R02412, EC 2.7.1.71). Catalysed by shikimate kinase: G11074_01900.
6. Shikimate 3-phosphate <=> 5-O-(1-Carboxyvinyl)-3-phosphoshikimate. Phosphoenolpyruvate + Shikimate 3-phosphate <=> Orthophosphate + 5-O-(1-Carboxyvinyl)-3-phosphoshikimate (R03460, EC 2.5.1.19). Catalysed by 3-phosphoshikimate 1-carboxyvinyltransferase: G11074_01895.
7. 5-O-(1-Carboxyvinyl)-3-phosphoshikimate <=> Chorismate. 5-O-(1-Carboxyvinyl)-3-phosphoshikimate <=> Chorismate + Orthophosphate (R01714, EC 4.2.3.5). Catalysed by chorismate synthase: G11074_01905.

[Glycolysis, core module involving three-carbon compounds (module M00002, complete in this genome)]
1. Glycerone phosphate <=> D-Glyceraldehyde 3-phosphate. D-Glyceraldehyde 3-phosphate <=> Glycerone phosphate (R01015, EC 5.3.1.1). Catalysed by triosephosphate isomerase (TIM): tpiA (G11074_01680).
2. D-Glyceraldehyde 3-phosphate <=> 3-Phospho-D-glyceroyl phosphate. D-Glyceraldehyde 3-phosphate + Orthophosphate + NAD+ <=> 3-Phospho-D-glyceroyl phosphate + NADH + H+ (R01061, EC 1.2.1.12). Catalysed by glyceraldehyde 3-phosphate dehydrogenase (phosphorylating): G11074_02660.
3. 3-Phospho-D-glyceroyl phosphate <=> 3-Phospho-D-glycerate. ATP + 3-Phospho-D-glycerate <=> ADP + 3-Phospho-D-glyceroyl phosphate (R01512, EC 2.7.2.3). Catalysed by phosphoglycerate kinase: pgk (G11074_03665).
4. 3-Phospho-D-glycerate <=> 2-Phospho-D-glycerate. 2-Phospho-D-glycerate <=> 3-Phospho-D-glycerate (R01518, EC 5.4.2.11). Catalysed by 2,3-bisphosphoglycerate-dependent phosphoglycerate mutase: G11074_03815.
5. 2-Phospho-D-glycerate <=> Phosphoenolpyruvate. 2-Phospho-D-glycerate <=> Phosphoenolpyruvate + H2O (R00658, EC 4.2.1.11). Catalysed by enolase 1/2/3: eno (G11074_03080).
6. Phosphoenolpyruvate <=> Pyruvate. ATP + Pyruvate <=> ADP + Phosphoenolpyruvate (R00200, EC 2.7.1.40). Catalysed by pyruvate kinase: G11074_01705.

[Pyrimidine ribonucleotide biosynthesis, UMP => UDP/UTP,CDP/CTP (module M00052, complete in this genome)]
1. UMP <=> UDP. ATP + UMP <=> ADP + UDP (R00158, EC 2.7.4.22). Catalysed by uridylate kinase: pyrH (G11074_03580).
2. UDP <=> UTP. ATP + UDP <=> ADP + UTP (R00156, EC 2.7.4.6). Catalysed by nucleoside-diphosphate kinase: ndk.
3. UTP <=> CTP. ATP + UTP + Ammonia <=> ADP + Orthophosphate + CTP (R00571, EC 6.3.4.2). Catalysed by CTP synthase: pyrG (G11074_00945). Alternatively: ATP + UTP + L-Glutamine + H2O <=> ADP + Orthophosphate + CTP + L-Glutamate (R00573, EC 6.3.4.2). Catalysed by CTP synthase: pyrG.
4. CTP <=> CDP. ATP + CDP <=> ADP + CTP (R00570, EC 2.7.4.6). Catalysed by nucleoside-diphosphate kinase: ndk.

[Citrate cycle, second carbon oxidation, 2-oxoglutarate => oxaloacetate (module M00011, complete in this genome)]
1. 2-Oxoglutarate + Enzyme N6-(lipoyl)lysine => [Dihydrolipoyllysine-residue succinyltransferase] S-succinyldihydrolipoyllysine. 2-Oxoglutarate + Thiamin diphosphate <=> 3-Carboxy-1-hydroxypropyl-ThPP + CO2 (R00621, EC 1.2.4.2). Catalysed by 2-oxoglutarate dehydrogenase E1 component: sucA (G11074_00285). Then: 3-Carboxy-1-hydroxypropyl-ThPP + Enzyme N6-(lipoyl)lysine <=> [Dihydrolipoyllysine-residue succinyltransferase] S-succinyldihydrolipoyllysine + Thiamin diphosphate (R03316, EC 1.2.4.2). Catalysed by 2-oxoglutarate dehydrogenase E1 component: sucA. Alternatively: 2-Oxoglutarate + Enzyme N6-(lipoyl)lysine <=> [Dihydrolipoyllysine-residue succinyltransferase] S-succinyldihydrolipoyllysine + CO2 (R01700, EC 1.2.4.2). Catalysed by 2-oxoglutarate dehydrogenase E1 component: sucA.
2. [Dihydrolipoyllysine-residue succinyltransferase] S-succinyldihydrolipoyllysine => Succinyl-CoA + Enzyme N6-(dihydrolipoyl)lysine. Succinyl-CoA + Enzyme N6-(dihydrolipoyl)lysine <=> CoA + [Dihydrolipoyllysine-residue succinyltransferase] S-succinyldihydrolipoyllysine (R02570, EC 2.3.1.61). Catalysed by 2-oxoglutarate dehydrogenase E2 component (dihydrolipoamide succinyltransferase): G11074_00290, G11074_02065.
3. Enzyme N6-(dihydrolipoyl)lysine <=> Enzyme N6-(lipoyl)lysine. Enzyme N6-(dihydrolipoyl)lysine + NAD+ <=> Enzyme N6-(lipoyl)lysine + NADH + H+ (R07618, EC 1.8.1.4). Catalysed by dihydrolipoyl dehydrogenase: G11074_02930.
4. Succinyl-CoA <=> Succinate. ATP + Succinate + CoA <=> ADP + Orthophosphate + Succinyl-CoA (R00405, EC 6.2.1.5). Catalysed by succinyl-CoA synthetase alpha subunit: G11074_04365; succinyl-CoA synthetase beta subunit: sucC (G11074_04360).
5. Succinate <=> Fumarate. Quinone + Succinate <=> Hydroquinone + Fumarate (R02164, EC 1.3.5.1). Catalysed by succinate dehydrogenase flavoprotein subunit: G11074_03105; succinate dehydrogenase iron-sulfur subunit: sdhB (G11074_03100); succinate dehydrogenase cytochrome b subunit: G11074_03110.
6. Fumarate <=> (S)-Malate. (S)-Malate <=> Fumarate + H2O (R01082, EC 4.2.1.2). Catalysed by fumarate hydratase, class II: fumC (G11074_04550).
7. (S)-Malate <=> Oxaloacetate. (S)-Malate + NAD+ <=> Oxaloacetate + NADH + H+ (R00342, EC 1.1.1.37). Catalysed by malate dehydrogenase: G11074_01945.

[Fatty acid biosynthesis, initiation (module M00082, complete in this genome)]
1. Acetyl-CoA <=> Malonyl-CoA. ATP + Acetyl-CoA + HCO3- <=> ADP + Orthophosphate + Malonyl-CoA (R00742, EC 6.4.1.2). Catalysed by acetyl-CoA carboxylase, biotin carboxylase subunit: G11074_00640; acetyl-CoA carboxylase carboxyl transferase subunit alpha: G11074_01360; acetyl-CoA carboxylase carboxyl transferase subunit beta: G11074_01505; acetyl-CoA carboxylase biotin carboxyl carrier protein: G11074_00635.
2. Malonyl-CoA <=> Malonyl-[acyl-carrier protein]. Malonyl-CoA + Acyl-carrier protein <=> CoA + Malonyl-[acyl-carrier protein] (R01626, EC 2.3.1.39). Catalysed by [acyl-carrier-protein] S-malonyltransferase: G11074_01225.
3. From the substrate of step 1: Acetyl-CoA <=> Acetyl-[acyl-carrier protein]. Reaction R01624. No gene is listed for this step.
4. Acetyl-[acyl-carrier protein] + Malonyl-[acyl-carrier protein] <=> Acetoacetyl-[acp]. Reaction R04355 (G11074_04075), as in step 1 of module M00083.
Alternative to steps 3-4: Acetyl-CoA + Malonyl-[acyl-carrier protein] <=> Acetoacetyl-[acp]. Acetyl-CoA + Malonyl-[acyl-carrier protein] <=> Acetoacetyl-[acp] + CoA + CO2 (R10707, EC 2.3.1.180). Catalysed by 3-oxoacyl-[acyl-carrier-protein] synthase III: G11074_01230.

[UDP-GlcNAc biosynthesis, prokaryotes, Fru-6P => UDP-GlcNAc (module M00909, complete in this genome)]
1. D-Fructose 6-phosphate <=> D-Glucosamine 6-phosphate. L-Glutamine + D-Fructose 6-phosphate <=> L-Glutamate + D-Glucosamine 6-phosphate (R00768, EC 2.6.1.16). Catalysed by glutamine---fructose-6-phosphate transaminase (isomerizing): G11074_04330.
2. D-Glucosamine 6-phosphate <=> alpha-D-Glucosamine 1-phosphate. alpha-D-Glucosamine 1-phosphate <=> D-Glucosamine 6-phosphate (R02060, EC 5.4.2.10). Catalysed by phosphoglucosamine mutase: glmM (G11074_04325).
3. alpha-D-Glucosamine 1-phosphate <=> N-Acetyl-alpha-D-glucosamine 1-phosphate. Acetyl-CoA + alpha-D-Glucosamine 1-phosphate <=> CoA + N-Acetyl-alpha-D-glucosamine 1-phosphate (R05332, EC 2.3.1.157). Catalysed by glucosamine-1-phosphate N-acetyltransferase: G11074_03305.
4. N-Acetyl-alpha-D-glucosamine 1-phosphate <=> UDP-N-acetyl-alpha-D-glucosamine. UTP + N-Acetyl-alpha-D-glucosamine 1-phosphate <=> Diphosphate + UDP-N-acetyl-alpha-D-glucosamine (R00416, EC 2.7.7.23). Catalysed by UDP-N-acetylglucosamine/UDP-N-acetylgalactosamine diphosphorylase: G11074_03780.

[Phosphatidylethanolamine (PE) biosynthesis, PA => PS => PE (module M00093, complete in this genome)]
1. Phosphatidate <=> CDP-diacylglycerol. CTP + Phosphatidate <=> Diphosphate + CDP-diacylglycerol (R01799, EC 2.7.7.41). Catalysed by phosphatidate cytidylyltransferase: G11074_02360.
2. CDP-diacylglycerol <=> Phosphatidylserine. CDP-diacylglycerol + L-Serine <=> CMP + Phosphatidylserine (R01800, EC 2.7.8.8). Catalysed by CDP-diacylglycerol---serine O-phosphatidyltransferase: G11074_04385.
3. Phosphatidylserine <=> Phosphatidylethanolamine. Phosphatidylserine <=> Phosphatidylethanolamine + CO2 (R02055, EC 4.1.1.65). Catalysed by phosphatidylserine decarboxylase: G11074_03695.

[Glycogen biosynthesis, glucose-1P => glycogen/starch (module M00854, complete in this genome)]
1. D-Glucose 1-phosphate <=> UDP-glucose. Reaction R00289. No gene is listed for this step.
2. UDP-glucose <=> Amylose. Reaction R00292. No gene is listed for this step.
3. From the substrate of step 1: D-Glucose 1-phosphate <=> ADP-glucose. ATP + D-Glucose 1-phosphate <=> Diphosphate + ADP-glucose (R00948, EC 2.7.7.27). Catalysed by glucose-1-phosphate adenylyltransferase: G11074_02570.
4. ADP-glucose <=> Amylose. ADP-glucose + Amylose <=> ADP + Amylose (R02421, EC 2.4.1.21). Catalysed by starch synthase: glgA (G11074_04225).
5. Amylose <=> Starch (R02110, EC 2.4.1.18). Catalysed by 1,4-alpha-glucan branching enzyme: G11074_04610.

[Reductive pentose phosphate cycle (Calvin cycle) (module M00165, partly present)]
1. CO2 + D-Ribulose 1,5-bisphosphate <=> 3-Phospho-D-glycerate. Reaction R00024. No gene is listed for this step.
2. 3-Phospho-D-glycerate <=> 3-Phospho-D-glyceroyl phosphate. Reaction R01512 (pgk), as in step 3 of module M00002.
3. 3-Phospho-D-glyceroyl phosphate <=> D-Glyceraldehyde 3-phosphate. Reaction R01061 (G11074_02660), as in step 2 of module M00002.
4. D-Glyceraldehyde 3-phosphate <=> Glycerone phosphate. Reaction R01015 (tpiA), as in step 1 of module M00002.
5. D-Glyceraldehyde 3-phosphate + Glycerone phosphate <=> D-Fructose 1,6-bisphosphate. D-Fructose 1,6-bisphosphate <=> Glycerone phosphate + D-Glyceraldehyde 3-phosphate (R01068, EC 4.1.2.13). Catalysed by fructose-bisphosphate aldolase, class I: G11074_01105.
6. D-Fructose 1,6-bisphosphate <=> D-Fructose 6-phosphate. Reaction R00762. No gene is listed for this step.
7. D-Fructose 6-phosphate + D-Glyceraldehyde 3-phosphate <=> D-Erythrose 4-phosphate + D-Xylulose 5-phosphate. Reaction R01067 (G11074_03970), as in step 8 of module M00004.
8. D-Erythrose 4-phosphate + Glycerone phosphate <=> Sedoheptulose 1,7-bisphosphate. Sedoheptulose 1,7-bisphosphate <=> Glycerone phosphate + D-Erythrose 4-phosphate (R01829, EC 4.1.2.13). Catalysed by fructose-bisphosphate aldolase, class I: G11074_01105.
9. From the product of step 7: D-Erythrose 4-phosphate + D-Fructose 6-phosphate <=> Sedoheptulose 7-phosphate + D-Glyceraldehyde 3-phosphate. Reaction R08575 (G11074_01600), as in step 7 of module M00004.
10. From the product of step 8: Sedoheptulose 1,7-bisphosphate <=> Sedoheptulose 7-phosphate. Reaction R01845. No gene is listed for this step.
11. Sedoheptulose 7-phosphate + D-Glyceraldehyde 3-phosphate <=> D-Ribose 5-phosphate + D-Xylulose 5-phosphate. Reaction R01641 (G11074_03970), as in step 6 of module M00004.
12. D-Ribose 5-phosphate <=> D-Ribulose 5-phosphate. Reaction R01056 (G11074_01095), as in step 5 of module M00004.
